# Metabolic pathways - Halorientalis sp. IM1011 (part 1 of 5)
KEGG pathway hali01100
Organism: Halorientalis sp. IM1011 (Prokaryotes > Archaea > Methanobacteriota > Halorientalis)
Projected from a reference pathway through KEGG orthologs, so not all of it need apply to this organism.
Class: Pathway map

## Citrate cycle (TCA cycle, Krebs cycle) (module M00009, complete in this genome)
1) Acetyl-CoA + Oxaloacetate <=> Citrate. Citrate + CoA <=> Acetyl-CoA + H2O + Oxaloacetate (R00351, EC 2.3.3.5). Catalysed by 2-methylcitrate synthase: BV210_08900.
2) Citrate <=> Isocitrate. Citrate <=> cis-Aconitate + H2O (R01325, EC 4.2.1.3). Catalysed by aconitate hydratase A / 2-methylisocitrate dehydratase: BV210_07760. Then: Isocitrate <=> cis-Aconitate + H2O (R01900, EC 4.2.1.3). Catalysed by aconitate hydratase A / 2-methylisocitrate dehydratase: BV210_07760. Alternatively: Citrate <=> Isocitrate (R01324, EC 4.2.1.3). Catalysed by aconitate hydratase A / 2-methylisocitrate dehydratase: BV210_07760.
3) Isocitrate <=> 2-Oxoglutarate. Isocitrate + NADP+ <=> Oxalosuccinate + NADPH + H+ (R01899, EC 1.1.1.42). Catalysed by isocitrate dehydrogenase: BV210_12545. Then: Oxalosuccinate <=> 2-Oxoglutarate + CO2 (R00268, EC 1.1.1.42). Catalysed by isocitrate dehydrogenase: BV210_12545. Alternatively: Isocitrate + NADP+ <=> 2-Oxoglutarate + CO2 + NADPH + H+ (R00267, EC 1.1.1.42). Catalysed by isocitrate dehydrogenase: BV210_12545.
4) 2-Oxoglutarate + Enzyme N6-(lipoyl)lysine => [Dihydrolipoyllysine-residue succinyltransferase] S-succinyldihydrolipoyllysine. Reaction R00621 then R03316 or R01700. No gene is listed for this step.
5) [Dihydrolipoyllysine-residue succinyltransferase] S-succinyldihydrolipoyllysine => Succinyl-CoA + Enzyme N6-(dihydrolipoyl)lysine. Reaction R02570. No gene is listed for this step.
6) Enzyme N6-(dihydrolipoyl)lysine <=> Enzyme N6-(lipoyl)lysine. Enzyme N6-(dihydrolipoyl)lysine + NAD+ <=> Enzyme N6-(lipoyl)lysine + NADH + H+ (R07618, EC 1.8.1.4). Catalysed by dihydrolipoyl dehydrogenase: BV210_10040.
Alternative to steps 4-5: 2-Oxoglutarate <=> Succinyl-CoA. 2 Reduced ferredoxin + Succinyl-CoA + CO2 + 2 H+ <=> 2 Oxidized ferredoxin + 2-Oxoglutarate + CoA (R01197, EC 1.2.7.11, 1.2.7.3). Catalysed by 2-oxoglutarate/2-oxoacid ferredoxin oxidoreductase subunit alpha: BV210_03435; 2-oxoglutarate/2-oxoacid ferredoxin oxidoreductase subunit beta: BV210_03430.
7) Succinyl-CoA <=> Succinate. ATP + Succinate + CoA <=> ADP + Orthophosphate + Succinyl-CoA (R00405, EC 6.2.1.5). Catalysed by succinyl-CoA synthetase alpha subunit: BV210_15875; succinyl-CoA synthetase beta subunit: BV210_15880. Alternatively: Succinyl-CoA + Acetate <=> Acetyl-CoA + Succinate (R10343, EC 2.8.3.18). Catalysed by succinyl-CoA:acetate CoA-transferase: BV210_04040.
8) Succinate <=> Fumarate. Quinone + Succinate <=> Hydroquinone + Fumarate (R02164, EC 1.3.5.1). Catalysed by succinate dehydrogenase flavoprotein subunit: BV210_15485; succinate dehydrogenase iron-sulfur subunit: BV210_15490, BV210_15835; succinate dehydrogenase cytochrome b subunit: BV210_15500; succinate dehydrogenase membrane anchor subunit: BV210_15495.
9) Fumarate <=> (S)-Malate. (S)-Malate <=> Fumarate + H2O (R01082, EC 4.2.1.2). Catalysed by fumarate hydratase, class II: aspA (BV210_16770).
10) (S)-Malate <=> Oxaloacetate. (S)-Malate + NAD+ <=> Oxaloacetate + NADH + H+ (R00342, EC 1.1.1.37). Catalysed by malate dehydrogenase: BV210_08680.

## Valine/isoleucine biosynthesis, pyruvate => valine / 2-oxobutanoate => isoleucine (module M00019, complete in this genome)
1) Pyruvate <=> (S)-2-Acetolactate. (S)-2-Acetolactate + CO2 <=> 2 Pyruvate (R00226, EC 2.2.1.6). Catalysed by acetolactate synthase I/II/III large subunit: BV210_00310; acetolactate synthase I/III small subunit: BV210_00305.
2) (S)-2-Acetolactate <=> 3-Hydroxy-3-methyl-2-oxobutanoic acid (R05071, EC 1.1.1.86). Catalysed by ketol-acid reductoisomerase: BV210_00300.
3) 3-Hydroxy-3-methyl-2-oxobutanoic acid => (R)-2,3-Dihydroxy-3-methylbutanoate. (R)-2,3-Dihydroxy-3-methylbutanoate + NADP+ <=> 3-Hydroxy-3-methyl-2-oxobutanoic acid + NADPH + H+ (R04440, EC 1.1.1.86). Catalysed by ketol-acid reductoisomerase: BV210_00300.
Alternative to steps 2-3: (S)-2-Acetolactate => (R)-2,3-Dihydroxy-3-methylbutanoate. (R)-2,3-Dihydroxy-3-methylbutanoate + NADP+ <=> (S)-2-Acetolactate + NADPH + H+ (R04439, EC 1.1.1.86). Catalysed by ketol-acid reductoisomerase: BV210_00300.
4) (R)-2,3-Dihydroxy-3-methylbutanoate <=> 3-Methyl-2-oxobutanoic acid. (R)-2,3-Dihydroxy-3-methylbutanoate <=> 3-Methyl-2-oxobutanoic acid + H2O (R04441, EC 4.2.1.9). Catalysed by dihydroxy-acid dehydratase: BV210_13155.
5) 3-Methyl-2-oxobutanoic acid <=> L-Valine. L-Valine + 2-Oxoglutarate <=> 3-Methyl-2-oxobutanoic acid + L-Glutamate (R01214, EC 2.6.1.42). Catalysed by branched-chain amino acid aminotransferase: BV210_03885, BV210_09060.
6) New starting compound: 2-Oxobutanoate <=> (S)-2-Aceto-2-hydroxybutanoate. Pyruvate + 2-Oxobutanoate <=> (S)-2-Aceto-2-hydroxybutanoate + CO2 (R08648, EC 2.2.1.6). Catalysed by acetolactate synthase I/II/III large subunit: BV210_00310; acetolactate synthase I/III small subunit: BV210_00305.
7) (S)-2-Aceto-2-hydroxybutanoate <=> (R)-3-Hydroxy-3-methyl-2-oxopentanoate (R05069, EC 1.1.1.86). Catalysed by ketol-acid reductoisomerase: BV210_00300.
8) (R)-3-Hydroxy-3-methyl-2-oxopentanoate => (R)-2,3-Dihydroxy-3-methylpentanoate. (R)-2,3-Dihydroxy-3-methylpentanoate + NADP+ <=> (R)-3-Hydroxy-3-methyl-2-oxopentanoate + NADPH + H+ (R05068, EC 1.1.1.86). Catalysed by ketol-acid reductoisomerase: BV210_00300.
9) (R)-2,3-Dihydroxy-3-methylpentanoate <=> (S)-3-Methyl-2-oxopentanoic acid. (R)-2,3-Dihydroxy-3-methylpentanoate <=> (S)-3-Methyl-2-oxopentanoic acid + H2O (R05070, EC 4.2.1.9). Catalysed by dihydroxy-acid dehydratase: BV210_13155.
10) (S)-3-Methyl-2-oxopentanoic acid <=> L-Isoleucine. L-Isoleucine + 2-Oxoglutarate <=> (S)-3-Methyl-2-oxopentanoic acid + L-Glutamate (R02199, EC 2.6.1.42). Catalysed by branched-chain amino acid aminotransferase: BV210_03885, BV210_09060.

## De novo purine biosynthesis, PRPP + glutamine => IMP (module M00048, complete in this genome)
1) 5-Phospho-alpha-D-ribose 1-diphosphate + L-Glutamine <=> 5-Phosphoribosylamine. 5-Phosphoribosylamine + Diphosphate + L-Glutamate <=> L-Glutamine + 5-Phospho-alpha-D-ribose 1-diphosphate + H2O (R01072, EC 2.4.2.14). Catalysed by amidophosphoribosyltransferase: BV210_01645.
2) 5-Phosphoribosylamine <=> 5'-Phosphoribosylglycinamide. ATP + 5-Phosphoribosylamine + Glycine <=> ADP + Orthophosphate + 5'-Phosphoribosylglycinamide (R04144, EC 6.3.4.13). Catalysed by phosphoribosylamine---glycine ligase: BV210_16495.
3) 5'-Phosphoribosylglycinamide <=> 5'-Phosphoribosyl-N-formylglycinamide. 10-Formyltetrahydrofolate + 5'-Phosphoribosylglycinamide <=> Tetrahydrofolate + 5'-Phosphoribosyl-N-formylglycinamide (R04325, EC 2.1.2.2). Catalysed by phosphoribosylglycinamide/phosphoribosylaminoimidazolecarboxamide formyltransferase: BV210_04100.
4) 5'-Phosphoribosyl-N-formylglycinamide <=> 2-(Formamido)-N1-(5'-phosphoribosyl)acetamidine. ATP + 5'-Phosphoribosyl-N-formylglycinamide + L-Glutamine + H2O <=> ADP + Orthophosphate + 2-(Formamido)-N1-(5'-phosphoribosyl)acetamidine + L-Glutamate (R04463, EC 6.3.5.3). Catalysed by phosphoribosylformylglycinamidine synthase subunit PurS: BV210_12005; phosphoribosylformylglycinamidine synthase subunit PurQ / glutaminase: BV210_12000; phosphoribosylformylglycinamidine synthase subunit PurL: BV210_02945.
5) 2-(Formamido)-N1-(5'-phosphoribosyl)acetamidine <=> Aminoimidazole ribotide. ATP + 2-(Formamido)-N1-(5'-phosphoribosyl)acetamidine <=> ADP + Orthophosphate + Aminoimidazole ribotide (R04208, EC 6.3.3.1). Catalysed by phosphoribosylformylglycinamidine cyclo-ligase: BV210_00475.
6) Aminoimidazole ribotide <=> 5-Carboxyamino-1-(5-phospho-D-ribosyl)imidazole. ATP + Aminoimidazole ribotide + HCO3- <=> ADP + Orthophosphate + 5-Carboxyamino-1-(5-phospho-D-ribosyl)imidazole (R07404, EC 6.3.4.18). Catalysed by 5-(carboxyamino)imidazole ribonucleotide synthase: BV210_02735.
7) 5-Carboxyamino-1-(5-phospho-D-ribosyl)imidazole <=> 1-(5-Phospho-D-ribosyl)-5-amino-4-imidazolecarboxylate (R07405, EC 5.4.99.18). Catalysed by 5-(carboxyamino)imidazole ribonucleotide mutase: BV210_02740.
8) 1-(5-Phospho-D-ribosyl)-5-amino-4-imidazolecarboxylate <=> 1-(5'-Phosphoribosyl)-5-amino-4-(N-succinocarboxamide)-imidazole. ATP + 1-(5-Phospho-D-ribosyl)-5-amino-4-imidazolecarboxylate + L-Aspartate <=> ADP + Orthophosphate + 1-(5'-Phosphoribosyl)-5-amino-4-(N-succinocarboxamide)-imidazole (R04591, EC 6.3.2.6). Catalysed by phosphoribosylaminoimidazole-succinocarboxamide synthase: BV210_12025.
9) 1-(5'-Phosphoribosyl)-5-amino-4-(N-succinocarboxamide)-imidazole <=> 1-(5'-Phosphoribosyl)-5-amino-4-imidazolecarboxamide. 1-(5'-Phosphoribosyl)-5-amino-4-(N-succinocarboxamide)-imidazole <=> Fumarate + 1-(5'-Phosphoribosyl)-5-amino-4-imidazolecarboxamide (R04559, EC 4.3.2.2). Catalysed by adenylosuccinate lyase: BV210_04110.
10) 1-(5'-Phosphoribosyl)-5-amino-4-imidazolecarboxamide <=> 1-(5'-Phosphoribosyl)-5-formamido-4-imidazolecarboxamide. 10-Formyltetrahydrofolate + 1-(5'-Phosphoribosyl)-5-amino-4-imidazolecarboxamide <=> Tetrahydrofolate + 1-(5'-Phosphoribosyl)-5-formamido-4-imidazolecarboxamide (R04560, EC 2.1.2.3). Catalysed by phosphoribosylglycinamide/phosphoribosylaminoimidazolecarboxamide formyltransferase: BV210_04100.
11) 1-(5'-Phosphoribosyl)-5-formamido-4-imidazolecarboxamide <=> IMP. IMP + H2O <=> 1-(5'-Phosphoribosyl)-5-formamido-4-imidazolecarboxamide (R01127, EC 3.5.4.10). Catalysed by IMP cyclohydrolase: BV210_08620.

## Histidine biosynthesis, PRPP => histidine (module M00026, complete in this genome)
1) 5-Phospho-alpha-D-ribose 1-diphosphate <=> 1-(5-Phospho-D-ribosyl)-ATP. 1-(5-Phospho-D-ribosyl)-ATP + Diphosphate <=> ATP + 5-Phospho-alpha-D-ribose 1-diphosphate (R01071, EC 2.4.2.17). Catalysed by ATP phosphoribosyltransferase: BV210_09880.
2) 1-(5-Phospho-D-ribosyl)-ATP <=> Phosphoribosyl-AMP. 1-(5-Phospho-D-ribosyl)-ATP + H2O <=> Phosphoribosyl-AMP + Diphosphate (R04035, EC 3.6.1.31). Catalysed by phosphoribosyl-ATP pyrophosphohydrolase: BV210_10700.
3) Phosphoribosyl-AMP <=> 5-(5-Phospho-D-ribosylaminoformimino)-1-(5-phosphoribosyl)-imidazole-4-carboxamide. Phosphoribosyl-AMP + H2O <=> 5-(5-Phospho-D-ribosylaminoformimino)-1-(5-phosphoribosyl)-imidazole-4-carboxamide (R04037, EC 3.5.4.19). Catalysed by phosphoribosyl-AMP cyclohydrolase: BV210_08760.
4) 5-(5-Phospho-D-ribosylaminoformimino)-1-(5-phosphoribosyl)-imidazole-4-carboxamide <=> N-(5'-Phospho-D-1'-ribulosylformimino)-5-amino-1-(5''-phospho-D-ribosyl)-4-imidazolecarboxamide (R04640, EC 5.3.1.16). Catalysed by phosphoribosylformimino-5-aminoimidazole carboxamide ribotide isomerase: BV210_08785.
5) N-(5'-Phospho-D-1'-ribulosylformimino)-5-amino-1-(5''-phospho-D-ribosyl)-4-imidazolecarboxamide <=> D-erythro-1-(Imidazol-4-yl)glycerol 3-phosphate. N-(5'-Phospho-D-1'-ribulosylformimino)-5-amino-1-(5''-phospho-D-ribosyl)-4-imidazolecarboxamide + L-Glutamine <=> D-erythro-1-(Imidazol-4-yl)glycerol 3-phosphate + 1-(5'-Phosphoribosyl)-5-amino-4-imidazolecarboxamide + L-Glutamate (R04558, EC 4.3.2.10). Catalysed by imidazole glycerol-phosphate synthase subunit HisF: BV210_02930; imidazole glycerol-phosphate synthase subunit HisH: BV210_10930.
6) D-erythro-1-(Imidazol-4-yl)glycerol 3-phosphate <=> 3-(Imidazol-4-yl)-2-oxopropyl phosphate. D-erythro-1-(Imidazol-4-yl)glycerol 3-phosphate <=> 3-(Imidazol-4-yl)-2-oxopropyl phosphate + H2O (R03457, EC 4.2.1.19). Catalysed by imidazoleglycerol-phosphate dehydratase: BV210_08800.
7) 3-(Imidazol-4-yl)-2-oxopropyl phosphate <=> L-Histidinol phosphate. L-Histidinol phosphate + 2-Oxoglutarate <=> 3-(Imidazol-4-yl)-2-oxopropyl phosphate + L-Glutamate (R03243, EC 2.6.1.9). Catalysed by histidinol-phosphate aminotransferase: BV210_00225.
8) L-Histidinol phosphate <=> L-Histidinol. L-Histidinol phosphate + H2O <=> L-Histidinol + Orthophosphate (R03013, EC 3.1.3.15). Catalysed by histidinol-phosphatase (PHP family): BV210_06340.
9) L-Histidinol <=> L-Histidinal. L-Histidinol + NAD+ <=> L-Histidinal + NADH + H+ (R03012, EC 1.1.1.23). Catalysed by histidinol dehydrogenase: BV210_15740.
10) L-Histidinal <=> L-Histidine. L-Histidinal + H2O + NAD+ <=> L-Histidine + NADH + H+ (R01163, EC 1.1.1.23). Catalysed by histidinol dehydrogenase: BV210_15740.

## Gluconeogenesis, oxaloacetate => fructose-6P (module M00003, complete in this genome)
1) Oxaloacetate <=> Phosphoenolpyruvate. ATP + Oxaloacetate <=> ADP + Phosphoenolpyruvate + CO2 (R00341, EC 4.1.1.49). Catalysed by phosphoenolpyruvate carboxykinase (ATP): BV210_11845.
2) Phosphoenolpyruvate <=> 2-Phospho-D-glycerate. 2-Phospho-D-glycerate <=> Phosphoenolpyruvate + H2O (R00658, EC 4.2.1.11). Catalysed by enolase 1/2/3: BV210_01155.
3) 2-Phospho-D-glycerate <=> 3-Phospho-D-glycerate (R01518, EC 5.4.2.11, 5.4.2.12). Catalysed by 2,3-bisphosphoglycerate-independent phosphoglycerate mutase: BV210_12480; 2,3-bisphosphoglycerate-dependent phosphoglycerate mutase: BV210_09770.
4) 3-Phospho-D-glycerate <=> 3-Phospho-D-glyceroyl phosphate. ATP + 3-Phospho-D-glycerate <=> ADP + 3-Phospho-D-glyceroyl phosphate (R01512, EC 2.7.2.3). Catalysed by phosphoglycerate kinase: BV210_14825.
5) 3-Phospho-D-glyceroyl phosphate <=> D-Glyceraldehyde 3-phosphate. D-Glyceraldehyde 3-phosphate + Orthophosphate + NAD+ <=> 3-Phospho-D-glyceroyl phosphate + NADH + H+ (R01061, EC 1.2.1.59). Catalysed by glyceraldehyde-3-phosphate dehydrogenase (NAD(P)+) (phosphorylating): BV210_06795. Alternatively: D-Glyceraldehyde 3-phosphate + Orthophosphate + NADP+ <=> 3-Phospho-D-glyceroyl phosphate + NADPH + H+ (R01063, EC 1.2.1.59). Catalysed by glyceraldehyde-3-phosphate dehydrogenase (NAD(P)+) (phosphorylating): BV210_06795.
6) D-Glyceraldehyde 3-phosphate <=> Glycerone phosphate (R01015, EC 5.3.1.1). Catalysed by triosephosphate isomerase (TIM): BV210_00200.
7) Glycerone phosphate + D-Glyceraldehyde 3-phosphate <=> D-Fructose 1,6-bisphosphate. D-Fructose 1,6-bisphosphate <=> Glycerone phosphate + D-Glyceraldehyde 3-phosphate (R01068, EC 4.1.2.13). Catalysed by fructose-bisphosphate aldolase, class I: BV210_16890; fructose-bisphosphate aldolase / 2-amino-3,7-dideoxy-D-threo-hept-6-ulosonate synthase: BV210_04645.
8) D-Fructose 1,6-bisphosphate <=> D-Fructose 6-phosphate. D-Fructose 1,6-bisphosphate + H2O <=> D-Fructose 6-phosphate + Orthophosphate (R00762, EC 3.1.3.11). Catalysed by fructose-1,6-bisphosphatase I: BV210_16885.

## Deoxyribonucleotide biosynthesis, ADP/GDP/CDP/UDP => dATP/dGTP/dCTP/dUTP (module M00053, complete in this genome)
1) ADP <=> dADP. dADP + Thioredoxin disulfide + H2O <=> Thioredoxin + ADP (R02017, EC 1.17.4.1). Catalysed by ribonucleoside-diphosphate reductase alpha chain: BV210_13865; ribonucleoside-diphosphate reductase beta chain: BV210_03670, BV210_04055, BV210_11160, BV210_12010, BV210_15230.
2) dADP <=> dATP. ATP + dADP <=> ADP + dATP (R01137, EC 2.7.4.6). Catalysed by nucleoside-diphosphate kinase: BV210_01280.
3) New starting compound: GDP <=> dGDP. dGDP + Thioredoxin disulfide + H2O <=> GDP + Thioredoxin (R02019, EC 1.17.4.1). Catalysed by ribonucleoside-diphosphate reductase alpha chain: BV210_13865; ribonucleoside-diphosphate reductase beta chain: BV210_03670, BV210_04055, BV210_11160, BV210_12010, BV210_15230.
4) dGDP <=> dGTP. ATP + dGDP <=> ADP + dGTP (R01857, EC 2.7.4.6). Catalysed by nucleoside-diphosphate kinase: BV210_01280.
5) New starting compound: CDP <=> dCDP. dCDP + Thioredoxin disulfide + H2O <=> Thioredoxin + CDP (R02024, EC 1.17.4.1). Catalysed by ribonucleoside-diphosphate reductase alpha chain: BV210_13865; ribonucleoside-diphosphate reductase beta chain: BV210_03670, BV210_04055, BV210_11160, BV210_12010, BV210_15230.
6) dCDP <=> dCTP. ATP + dCDP <=> ADP + dCTP (R02326, EC 2.7.4.6). Catalysed by nucleoside-diphosphate kinase: BV210_01280.
7) New starting compound: UDP <=> dUDP. dUDP + Thioredoxin disulfide + H2O <=> Thioredoxin + UDP (R02018, EC 1.17.4.1). Catalysed by ribonucleoside-diphosphate reductase alpha chain: BV210_13865; ribonucleoside-diphosphate reductase beta chain: BV210_03670, BV210_04055, BV210_11160, BV210_12010, BV210_15230.
8) dUDP <=> dUTP. ATP + dUDP <=> ADP + dUTP (R02331, EC 2.7.4.6). Catalysed by nucleoside-diphosphate kinase: BV210_01280.

## Coenzyme A biosynthesis, archaea, 2-oxoisovalerate => 4-phosphopantoate => CoA (module M00914, complete in this genome)
1) 3-Methyl-2-oxobutanoic acid <=> 2-Dehydropantoate. 5,10-Methylenetetrahydrofolate + 3-Methyl-2-oxobutanoic acid + H2O <=> Tetrahydrofolate + 2-Dehydropantoate (R01226, EC 2.1.2.11). Catalysed by 3-methyl-2-oxobutanoate hydroxymethyltransferase: BV210_01710.
2) 2-Dehydropantoate <=> (R)-Pantoate. (R)-Pantoate + NADP+ <=> 2-Dehydropantoate + NADPH + H+ (R02472, EC 1.1.1.169). Catalysed by 2-dehydropantoate 2-reductase: BV210_08745.
3) (R)-Pantoate <=> (R)-4-Phosphopantoate. ATP + (R)-Pantoate <=> ADP + (R)-4-Phosphopantoate (R09378, EC 2.7.1.169). Catalysed by pantoate kinase: BV210_05565.
4) (R)-4-Phosphopantoate <=> D-4'-Phosphopantothenate. ATP + (R)-4-Phosphopantoate + beta-Alanine <=> AMP + Diphosphate + D-4'-Phosphopantothenate (R09379, EC 6.3.2.36). Catalysed by 4-phosphopantoate---beta-alanine ligase: BV210_05575.
5) D-4'-Phosphopantothenate <=> (R)-4'-Phosphopantothenoyl-L-cysteine. CTP + D-4'-Phosphopantothenate + L-Cysteine <=> CMP + Diphosphate + (R)-4'-Phosphopantothenoyl-L-cysteine (R04231, EC 6.3.2.5). Catalysed by phosphopantothenoylcysteine decarboxylase / phosphopantothenate---cysteine ligase: BV210_02995.
6) (R)-4'-Phosphopantothenoyl-L-cysteine <=> Pantetheine 4'-phosphate. (R)-4'-Phosphopantothenoyl-L-cysteine <=> Pantetheine 4'-phosphate + CO2 (R03269, EC 4.1.1.36). Catalysed by phosphopantothenoylcysteine decarboxylase / phosphopantothenate---cysteine ligase: BV210_02995.
7) Pantetheine 4'-phosphate <=> Dephospho-CoA. ATP + Pantetheine 4'-phosphate <=> Diphosphate + Dephospho-CoA (R03035, EC 2.7.7.3). Catalysed by pantetheine-phosphate adenylyltransferase: BV210_01475, BV210_04505.
8) Dephospho-CoA <=> CoA. GTP + Dephospho-CoA <=> GDP + CoA (R12608, EC 2.7.1.237). Catalysed by GTP-dependent dephospho-CoA kinase: BV210_07700.

## Pentose bisphosphate pathway (nucleoside degradation), archaea, nucleoside/NMP => 3-PGA/glycerone phosphate (module M00968, complete in this genome)
1) Uridine <=> alpha-D-Ribose 1-phosphate. Uridine + Orthophosphate <=> Uracil + alpha-D-Ribose 1-phosphate (R01876, EC 2.4.2.3). Catalysed by uridine phosphorylase: BV210_00765.
2) New starting compound: Guanosine <=> alpha-D-Ribose 1-phosphate. Guanosine + Orthophosphate <=> Guanine + alpha-D-Ribose 1-phosphate (R02147, EC 2.4.2.15). Catalysed by guanosine phosphorylase: BV210_12595.
3) alpha-D-Ribose 1-phosphate <=> D-Ribose 1,5-bisphosphate. alpha-D-Ribose 1-phosphate + ATP <=> D-Ribose 1,5-bisphosphate + ADP (R13089, EC 2.7.1.239). Catalysed by alpha-D-ribose-1-phosphate 5-kinase (ATP): BV210_01300.
4) New starting compound: AMP <=> D-Ribose 1,5-bisphosphate. AMP + Orthophosphate <=> Adenine + D-Ribose 1,5-bisphosphate (R10836, EC 2.4.2.57). Catalysed by AMP phosphorylase: BV210_04495.
5) New starting compound: CMP <=> D-Ribose 1,5-bisphosphate. CMP + Orthophosphate <=> Cytosine + D-Ribose 1,5-bisphosphate (R10837, EC 2.4.2.57). Catalysed by AMP phosphorylase: BV210_04495.
6) New starting compound: UMP <=> D-Ribose 1,5-bisphosphate. UMP + Orthophosphate <=> Uracil + D-Ribose 1,5-bisphosphate (R10838, EC 2.4.2.57). Catalysed by AMP phosphorylase: BV210_04495.
7) D-Ribose 1,5-bisphosphate <=> D-Ribulose 1,5-bisphosphate (R10555, EC 5.3.1.29). Catalysed by ribose 1,5-bisphosphate isomerase: BV210_01305, BV210_10815.
8) D-Ribulose 1,5-bisphosphate <=> 3-Phospho-D-glycerate. D-Ribulose 1,5-bisphosphate + Oxygen <=> 3-Phospho-D-glycerate + 2-Phosphoglycolate (R03140, EC 4.1.1.39). Catalysed by ribulose-bisphosphate carboxylase large chain: BV210_01295.
9) From the product of step 7: D-Ribulose 1,5-bisphosphate <=> D-Ribulose 1-phosphate. Reaction R13090. No gene is listed for this step.
10) D-Ribulose 1-phosphate <=> Glycerone phosphate. Reaction R12696. No gene is listed for this step.

## Glyoxylate cycle (module M00012, complete in this genome)
1) Acetyl-CoA + Oxaloacetate <=> Citrate. Reaction R00351 (BV210_08900), as in step 1 of module M00009.
2) Citrate <=> cis-Aconitate. Reaction R01325 (BV210_07760), as in step 2 of module M00009.
3) cis-Aconitate <=> Isocitrate. Reaction R01900 (BV210_07760), as in step 2 of module M00009.
4) Isocitrate <=> Glyoxylate. Isocitrate <=> Succinate + Glyoxylate (R00479, EC 4.1.3.1). Catalysed by isocitrate/methylisocitrate lyase: BV210_07625.
5) Acetyl-CoA + Glyoxylate <=> (S)-Malate. L-Malyl-CoA <=> Acetyl-CoA + Glyoxylate (R00473, EC 4.1.3.24). Catalysed by bifunctional (S)-malyl-CoA lyase/thioesterase: BV210_07645. Then: L-Malyl-CoA + H2O <=> (S)-Malate + CoA (R10612, EC 3.1.2.30). Catalysed by bifunctional (S)-malyl-CoA lyase/thioesterase: BV210_07645.
6) (S)-Malate <=> Oxaloacetate. Reaction R00342 (BV210_08680), as in step 10 of module M00009.

## C5 isoprenoid biosynthesis, mevalonate pathway, archaea (module M00849, complete in this genome)
1) Acetyl-CoA <=> Acetoacetyl-CoA. 2 Acetyl-CoA <=> CoA + Acetoacetyl-CoA (R00238, EC 2.3.1.16, 2.3.1.9). Catalysed by acetyl-CoA C-acetyltransferase: BV210_01410, BV210_01950, BV210_16905, BV210_16995, BV210_17405; acetyl-CoA acyltransferase: BV210_07205, BV210_07750, BV210_17240.
2) Acetoacetyl-CoA + Acetyl-CoA <=> (S)-3-Hydroxy-3-methylglutaryl-CoA. (S)-3-Hydroxy-3-methylglutaryl-CoA + CoA <=> Acetyl-CoA + H2O + Acetoacetyl-CoA (R01978, EC 2.3.3.10). Catalysed by hydroxymethylglutaryl-CoA synthase: BV210_01405, BV210_01940, BV210_13975.
3) (S)-3-Hydroxy-3-methylglutaryl-CoA <=> (R)-Mevalonate. (R)-Mevalonate + CoA + 2 NADP+ <=> (S)-3-Hydroxy-3-methylglutaryl-CoA + 2 NADPH + 2 H+ (R02082, EC 1.1.1.34). Catalysed by hydroxymethylglutaryl-CoA reductase (NADPH): BV210_12520.
4) (R)-Mevalonate <=> (R)-5-Phosphomevalonate. ATP + (R)-Mevalonate <=> ADP + (R)-5-Phosphomevalonate (R02245, EC 2.7.1.36). Catalysed by mevalonate kinase: BV210_01170.
5) (R)-5-Phosphomevalonate <=> trans-Anhydromevalonate 5-phosphate. Reaction R12894. No gene is listed for this step.
6) trans-Anhydromevalonate 5-phosphate <=> Isopentenyl phosphate. Reaction R12895. No gene is listed for this step.
Alternative to steps 5-6: (R)-5-Phosphomevalonate <=> Isopentenyl phosphate. (R)-5-Phosphomevalonate + ATP <=> Isopentenyl phosphate + ADP + Orthophosphate + CO2 (R10561, EC 4.1.1.99). Catalysed by phosphomevalonate decarboxylase: BV210_02915.
7) From the product of step 3: (R)-Mevalonate <=> (R)-Mevalonate 3-phosphate. Reaction R10779. No gene is listed for this step.
8) (R)-Mevalonate 3-phosphate <=> (R)-Mevalonate 3,5-bisphosphate. Reaction R10780. No gene is listed for this step.
9) (R)-Mevalonate 3,5-bisphosphate <=> Isopentenyl phosphate. Reaction R10781. No gene is listed for this step.
10) Isopentenyl phosphate <=> Isopentenyl diphosphate. ATP + Isopentenyl phosphate <=> ADP + Isopentenyl diphosphate (R10093, EC 2.7.4.26). Catalysed by isopentenyl phosphate kinase: BV210_01175.
11) Isopentenyl diphosphate <=> Dimethylallyl diphosphate (R01123, EC 5.3.3.2). Catalysed by isopentenyl-diphosphate Delta-isomerase: BV210_12780.

## Tryptophan biosynthesis, chorismate => tryptophan (module M00023, complete in this genome)
1) Chorismate <=> Anthranilate. Chorismate + Ammonia <=> Anthranilate + Pyruvate + H2O (R00985, EC 4.1.3.27). Catalysed by anthranilate synthase component I: BV210_03875, BV210_13850; anthranilate synthase component II: BV210_03880, BV210_13855. Alternatively: Chorismate + L-Glutamine <=> Anthranilate + Pyruvate + L-Glutamate (R00986, EC 4.1.3.27). Catalysed by anthranilate synthase component I: BV210_03875, BV210_13850; anthranilate synthase component II: BV210_03880, BV210_13855.
2) Anthranilate <=> N-(5-Phospho-D-ribosyl)anthranilate. N-(5-Phospho-D-ribosyl)anthranilate + Diphosphate <=> Anthranilate + 5-Phospho-alpha-D-ribose 1-diphosphate (R01073, EC 2.4.2.18). Catalysed by anthranilate phosphoribosyltransferase: BV210_12175, BV210_13840.
3) N-(5-Phospho-D-ribosyl)anthranilate <=> 1-(2-Carboxyphenylamino)-1-deoxy-D-ribulose 5-phosphate (R03509, EC 5.3.1.24). Catalysed by phosphoribosylanthranilate isomerase: BV210_13845.
4) 1-(2-Carboxyphenylamino)-1-deoxy-D-ribulose 5-phosphate <=> Indoleglycerol phosphate. 1-(2-Carboxyphenylamino)-1-deoxy-D-ribulose 5-phosphate <=> Indoleglycerol phosphate + CO2 + H2O (R03508, EC 4.1.1.48). Catalysed by indole-3-glycerol phosphate synthase: BV210_04625.
5) Indoleglycerol phosphate <=> L-Tryptophan. L-Serine + Indoleglycerol phosphate <=> L-Tryptophan + D-Glyceraldehyde 3-phosphate + H2O (R02722, EC 4.2.1.20). Catalysed by tryptophan synthase alpha chain: BV210_04635; tryptophan synthase beta chain: BV210_02975, BV210_04630.

## De novo pyrimidine biosynthesis, glutamine (+ PRPP) => UMP (module M00051, complete in this genome)
1) L-Glutamine <=> Carbamoyl phosphate. 2 ATP + L-Glutamine + HCO3- + H2O <=> 2 ADP + Orthophosphate + L-Glutamate + Carbamoyl phosphate (R00575, EC 6.3.5.5). Catalysed by carbamoyl-phosphate synthase large subunit: BV210_12835; carbamoyl-phosphate synthase small subunit: BV210_12805.
2) Carbamoyl phosphate <=> N-Carbamoyl-L-aspartate. Carbamoyl phosphate + L-Aspartate <=> Orthophosphate + N-Carbamoyl-L-aspartate (R01397, EC 2.1.3.2). Catalysed by aspartate carbamoyltransferase catalytic subunit: BV210_16210; aspartate carbamoyltransferase regulatory subunit: BV210_16215.
3) N-Carbamoyl-L-aspartate <=> (S)-Dihydroorotate. (S)-Dihydroorotate + H2O <=> N-Carbamoyl-L-aspartate (R01993, EC 3.5.2.3). Catalysed by dihydroorotase: BV210_10495.
4) (S)-Dihydroorotate <=> Orotate. (S)-Dihydroorotate + Quinone <=> Orotate + Hydroquinone (R01868, EC 1.3.5.2). Catalysed by dihydroorotate dehydrogenase: BV210_10140.
5) Orotate + 5-Phospho-alpha-D-ribose 1-diphosphate <=> Orotidine 5'-phosphate. Orotidine 5'-phosphate + Diphosphate <=> Orotate + 5-Phospho-alpha-D-ribose 1-diphosphate (R01870, EC 2.4.2.10). Catalysed by orotate phosphoribosyltransferase: BV210_08980.
6) Orotidine 5'-phosphate <=> UMP. Orotidine 5'-phosphate <=> UMP + CO2 (R00965, EC 4.1.1.23). Catalysed by orotidine-5'-phosphate decarboxylase: BV210_13670.

## Threonine biosynthesis, aspartate => homoserine => threonine (module M00018, complete in this genome)
1) L-Aspartate <=> 4-Phospho-L-aspartate. ATP + L-Aspartate <=> ADP + 4-Phospho-L-aspartate (R00480, EC 2.7.2.4). Catalysed by aspartate kinase: BV210_08640.
2) 4-Phospho-L-aspartate <=> L-Aspartate 4-semialdehyde. L-Aspartate 4-semialdehyde + Orthophosphate + NADP+ <=> 4-Phospho-L-aspartate + NADPH + H+ (R02291, EC 1.2.1.11). Catalysed by aspartate-semialdehyde dehydrogenase: BV210_16080.
3) L-Aspartate 4-semialdehyde <=> L-Homoserine. L-Homoserine + NAD+ <=> L-Aspartate 4-semialdehyde + NADH + H+ (R01773, EC 1.1.1.3). Catalysed by homoserine dehydrogenase: BV210_06570. Alternatively: L-Homoserine + NADP+ <=> L-Aspartate 4-semialdehyde + NADPH + H+ (R01775, EC 1.1.1.3). Catalysed by homoserine dehydrogenase: BV210_06570.
4) L-Homoserine <=> O-Phospho-L-homoserine. ATP + L-Homoserine <=> ADP + O-Phospho-L-homoserine (R01771, EC 2.7.1.39). Catalysed by homoserine kinase: BV210_13595.
5) O-Phospho-L-homoserine <=> L-Threonine. O-Phospho-L-homoserine + H2O <=> L-Threonine + Orthophosphate (R01466, EC 4.2.3.1). Catalysed by threonine synthase: BV210_03185, BV210_08015.

## F420 biosynthesis, archaea (module M00378, complete in this genome)
1) 5-Amino-6-(1-D-ribitylamino)uracil <=> 5-Amino-5-(4-hydroxybenzyl)-6-(D-ribitylimino)-5,6-dihydrouracil. 5-Amino-6-(1-D-ribitylamino)uracil + L-Tyrosine + S-Adenosyl-L-methionine <=> 5-Amino-5-(4-hydroxybenzyl)-6-(D-ribitylimino)-5,6-dihydrouracil + Iminoglycine + L-Methionine + 5'-Deoxyadenosine (R12161, EC 2.5.1.147). Catalysed by 5-amino-6-(D-ribitylamino)uracil---L-tyrosine 4-hydroxyphenyl transferase: BV210_12040.
2) 5-Amino-5-(4-hydroxybenzyl)-6-(D-ribitylimino)-5,6-dihydrouracil <=> 7,8-Didemethyl-8-hydroxy-5-deazariboflavin. 5-Amino-5-(4-hydroxybenzyl)-6-(D-ribitylimino)-5,6-dihydrouracil + S-Adenosyl-L-methionine <=> 7,8-Didemethyl-8-hydroxy-5-deazariboflavin + Ammonia + L-Methionine + 5'-Deoxyadenosine (R12162, EC 4.3.1.32). Catalysed by 7,8-didemethyl-8-hydroxy-5-deazariboflavin synthase: BV210_12050.
3) New starting compound: (2S)-2-Phospholactate <=> (2S)-Lactyl-2-diphospho-5'-guanosine. (2S)-2-Phospholactate + GTP <=> (2S)-Lactyl-2-diphospho-5'-guanosine + Diphosphate (R09397, EC 2.7.7.68). Catalysed by 2-phospho-L-lactate/phosphoenolpyruvate guanylyltransferase: BV210_12055.
4) (2S)-Lactyl-2-diphospho-5'-guanosine + 7,8-Didemethyl-8-hydroxy-5-deazariboflavin <=> Coenzyme F420-0. 7,8-Didemethyl-8-hydroxy-5-deazariboflavin + (2S)-Lactyl-2-diphospho-5'-guanosine <=> Coenzyme F420-0 + GMP (R09398, EC 2.7.8.28). Catalysed by LPPG:FO 2-phospho-L-lactate transferase: BV210_16050.
5) Coenzyme F420-0 <=> Coenzyme F420-1. Coenzyme F420-0 + GTP + L-Glutamate <=> Coenzyme F420-1 + GDP + Orthophosphate (R09399, EC 6.3.2.31). Catalysed by coenzyme F420-0:L-glutamate ligase / coenzyme F420-1:gamma-L-glutamate ligase: BV210_10790.
6) Coenzyme F420-1 <=> Coenzyme F420. Coenzyme F420-1 + GTP + L-Glutamate <=> Coenzyme F420 + GDP + Orthophosphate (R09400, EC 6.3.2.34). Catalysed by coenzyme F420-0:L-glutamate ligase / coenzyme F420-1:gamma-L-glutamate ligase: BV210_10790.

## Pyrimidine deoxyribonucleotide biosynthesis, UDP => dTTP (module M00938, complete in this genome)
1) UDP <=> dUDP. Reaction R02018 (BV210_13865, BV210_03670, BV210_04055, BV210_11160, BV210_12010, BV210_15230), as in step 7 of module M00053.
2) dUDP <=> dUTP. Reaction R02331 (BV210_01280), as in step 8 of module M00053.
3) dUTP <=> dUMP. dUTP + H2O <=> dUMP + Diphosphate (R02100, EC 3.6.1.23). Catalysed by dUTP diphosphatase: BV210_07765.
4) dUMP <=> dTMP. 5,10-Methylenetetrahydrofolate + dUMP + NADPH + H+ <=> Tetrahydrofolate + dTMP + NADP+ (R06613, EC 2.1.1.148). Catalysed by thymidylate synthase (FAD): BV210_14605.
5) dTMP <=> dTDP. ATP + dTMP <=> ADP + dTDP (R02094, EC 2.7.4.9). Catalysed by dTMP kinase: BV210_12080.
6) dTDP <=> dTTP. ATP + dTDP <=> ADP + dTTP (R02093, EC 2.7.4.6). Catalysed by nucleoside-diphosphate kinase: BV210_01280.

## Bacterioruberin biosynthesis, archaea, lycopene => bacterioruberin (module M01041, complete in this genome)
1) Lycopene <=> Dihydroisopentenyldehydrorhodopin. Dimethylallyl diphosphate + Lycopene + H2O <=> Dihydroisopentenyldehydrorhodopin + Diphosphate (R12285, EC 2.5.1.150). Catalysed by lycopene elongase/hydratase (dihydrobisanhydrobacterioruberin-forming): BV210_13220.
2) Dihydroisopentenyldehydrorhodopin <=> Isopentenyldehydrorhodopin. Dihydroisopentenyldehydrorhodopin + Acceptor <=> Isopentenyldehydrorhodopin + Reduced acceptor (R12708, EC 1.3.99.37). Catalysed by 1-hydroxy-2-isopentenylcarotenoid 3,4-desaturase: BV210_13215.
3) Isopentenyldehydrorhodopin <=> Dihydrobisanhydrobacterioruberin. Dimethylallyl diphosphate + Isopentenyldehydrorhodopin + H2O <=> Dihydrobisanhydrobacterioruberin + Diphosphate (R12286, EC 2.5.1.150). Catalysed by lycopene elongase/hydratase (dihydrobisanhydrobacterioruberin-forming): BV210_13220.
4) Dihydrobisanhydrobacterioruberin <=> Bisanhydrobacterioruberin. Dihydrobisanhydrobacterioruberin + Acceptor <=> Bisanhydrobacterioruberin + Reduced acceptor (R12709, EC 1.3.99.37). Catalysed by 1-hydroxy-2-isopentenylcarotenoid 3,4-desaturase: BV210_13215.
5) Bisanhydrobacterioruberin <=> Monoanhydrobacterioruberin. Monoanhydrobacterioruberin <=> Bisanhydrobacterioruberin + H2O (R12712, EC 4.2.1.161). Catalysed by bisanhydrobacterioruberin hydratase: BV210_13225.
6) Monoanhydrobacterioruberin <=> Bacterioruberin. Bacterioruberin <=> Monoanhydrobacterioruberin + H2O (R12711, EC 4.2.1.161). Catalysed by bisanhydrobacterioruberin hydratase: BV210_13225.

## Pyrimidine ribonucleotide biosynthesis, UMP => UDP/UTP,CDP/CTP (module M00052, complete in this genome)
1) UMP <=> UDP. ATP + UMP <=> ADP + UDP (R00158, EC 2.7.4.22). Catalysed by uridylate kinase: BV210_11015.
2) UDP <=> UTP. ATP + UDP <=> ADP + UTP (R00156, EC 2.7.4.6). Catalysed by nucleoside-diphosphate kinase: BV210_01280.
3) UTP <=> CTP. ATP + UTP + Ammonia <=> ADP + Orthophosphate + CTP (R00571, EC 6.3.4.2). Catalysed by CTP synthase: BV210_12715. Alternatively: ATP + UTP + L-Glutamine + H2O <=> ADP + Orthophosphate + CTP + L-Glutamate (R00573, EC 6.3.4.2). Catalysed by CTP synthase: BV210_12715.
4) CTP <=> CDP. ATP + CDP <=> ADP + CTP (R00570, EC 2.7.4.6). Catalysed by nucleoside-diphosphate kinase: BV210_01280.

## Ornithine biosynthesis, mediated by LysW, glutamate => ornithine (module M00763, complete in this genome)
1) L-Glutamate <=> LysW-L-glutamate. L-Glutamate + alpha-Aminoadipate carrier protein LysW + ATP <=> LysW-L-glutamate + ADP + Orthophosphate (R10929, EC 6.3.2.60). Catalysed by glutamate---[amino group carrier protein] ligase: BV210_07075.
2) LysW-L-glutamate <=> LysW-L-glutamyl 5-phosphate. LysW-L-glutamate + ATP <=> LysW-L-glutamyl 5-phosphate + ADP (R10930, EC 2.7.2.19). Catalysed by [amino group carrier protein]-L-2-aminoadipate/L-glutamate 6-kinase: BV210_07085.
3) LysW-L-glutamyl 5-phosphate <=> LysW-L-glutamate 5-semialdehyde. LysW-L-glutamyl 5-phosphate + NADPH + H+ <=> LysW-L-glutamate 5-semialdehyde + NADP+ + Orthophosphate (R10931, EC 1.2.1.106). Catalysed by [amino group carrier protein]-6-phospho-L-2-aminoadipate/5-phospho-L-glutamate reductase: BV210_07080.
4) LysW-L-glutamate 5-semialdehyde <=> LysW-L-ornithine. LysW-L-glutamate 5-semialdehyde + L-Glutamate <=> LysW-L-ornithine + 2-Oxoglutarate (R10932, EC 2.6.1.-). Catalysed by [amino-group carrier protein]-gamma-(L-lysyl/L-ornithyl)-L-glutamate aminotransferase: BV210_07090.
5) LysW-L-ornithine <=> L-Ornithine. LysW-L-ornithine + H2O <=> L-Ornithine + alpha-Aminoadipate carrier protein LysW (R10933, EC 3.5.1.132). Catalysed by [amino group carrier protein]-lysine/ornithine hydrolase: BV210_07095.

## Molybdenum cofactor biosynthesis, GTP => molybdenum cofactor (module M00880, complete in this genome)
1) GTP <=> (8S)-3',8-Cyclo-7,8-dihydroguanosine 5'-triphosphate. GTP + S-Adenosyl-L-methionine + Reduced acceptor <=> (8S)-3',8-Cyclo-7,8-dihydroguanosine 5'-triphosphate + 5'-Deoxyadenosine + L-Methionine + Acceptor (R09394, EC 4.1.99.22). Catalysed by GTP 3',8-cyclase: BV210_01090.
